One subsystem of reduced_model_S18 (LewisLabUCSD/iCHO3K), a genome-scale metabolic model of an organism or community that the file does not name: 4 reactions and 1 gene.

1. Lipoprotein Lipase
   hdl (high-density lipoprotein) → 20 chsterol c + 160 cholesterol ester + hdl-remnant (high-density lipoprotein)  (extracellular space)
   Genes: Lpl

2. Lipoprotein Lipase
   ldl (low-density lipoprotein) → 680 chsterol c + 1515 cholesterol ester + ldl-remnant (low-density lipoprotein)  (extracellular space)
   Genes: Lpl

3. Protein Degradation
   349 atp c10h12n5o13p3 + 349 h2o + apotransferin → 27 l-argininium(1+) + 45 l-aspartate(1-) + 34 l-asparagine + 17 l-glutamine + 42 l-glutamate(1-) + 61 l-alanine + 349 phosphate + 32 l-proline + 10 l-methionine + 19 l-histidine + 349 adp c10h12n5o10p2 + 41 l-serine + 52 glycine + 30 l-threonine + 40 l-cysteine + 15 l-isoleucine + 65 l-leucine + 58 l-lysinium(1+) + 28 l-phenylalanine + 8 l-tryptophan + 26 l-tyrosine + 48 l-valine  (cytosol)

4. Protein Degradation
   43 h2o + 43 atp c10h12n5o13p3 + mitoapo-acp → 3 l-alanine + 3 glycine + l-asparagine + 13 l-aspartate(1-) + 9 l-glutamate(1-) + l-argininium(1+) + 5 l-proline + 43 adp c10h12n5o10p2 + 43 phosphate + 3 l-glutamine + 3 l-serine + l-threonine + l-cysteine + 5 l-methionine + 3 l-phenylalanine + 4 l-tyrosine + 8 l-isoleucine + 10 l-leucine + 7 l-lysinium(1+) + 6 l-valine + l-histidine  (mitochondrion)

Subsystem: PROTEIN DEGRADATION